One subsystem of AGORA2 Lactobacillus gasseri K7, a genome-scale metabolic model of Lactobacillus gasseri K7, version 2.01: 7 reactions and 3 genes.
Reactions are grouped by the subsystem they have in other AGORA2 strains.

- N6-(1,2-Dicarboxyethyl)-AMP ⇌ AMP + Fumarate in the cytoplasm. adenylsuccinate lyase (EC 4.3.2.2), encoded by WP_020807950.1 or LK7_RS02495 or LK7_RS02495 or WP_020807950.1. Rhea 16856; KEGG R01083; MetaNetX MNXR95493.
- (S)-2-[5-Amino-1-(5-phospho-D-ribosyl)imidazole-4-carboxamido]succinate ⇌ 5-Amino-1-(5-Phospho-D-ribosyl)imidazole-4-carboxamide + Fumarate in the cytoplasm. adenylosuccinate lyase (EC 4.3.2.2), encoded by WP_020807950.1 or LK7_RS02495 or LK7_RS02495 or WP_020807950.1. MetaNetX MNXR95494.
- L-glutamine + H2O + 5-Phospho-alpha-D-ribose 1-diphosphate → L-glutamate + Diphosphate + 5-Phospho-beta-D-ribosylamine in the cytoplasm. Glutamine Phosphoribosyldiphosphate Amidotransferase (EC 2.4.2.14), no gene assigned. Rhea 14908; KEGG R01072; MetaNetX MNXR100287.
- ATP + Glycine + 5-Phospho-beta-D-ribosylamine → ADP + N1-(5-Phospho-D-ribosyl)glycinamide + H+ + phosphate in the cytoplasm. phosphoribosylglycinamide synthetase (EC 6.3.4.13), no gene assigned. MetaNetX MNXR69784.
- ATP + Formate + N1-(5-Phospho-D-ribosyl)glycinamide → ADP + N2-Formyl-N1-(5-phospho-D-ribosyl)glycinamide + H+ + phosphate in the cytoplasm. GAR transformylase-T (EC 2.1.2.-), no gene assigned. MetaNetX MNXR2552.
- ATP + N2-Formyl-N1-(5-phospho-D-ribosyl)glycinamide + L-glutamine + H2O → ADP + 2-(Formamido)-N1-(5-phospho-D-ribosyl)acetamidine + L-glutamate + H+ + phosphate in the cytoplasm. Phosphoribosylformylglycinamidine Synthase (EC 6.3.5.3), no gene assigned. MetaNetX MNXR103165.
- ATP + 2-(Formamido)-N1-(5-phospho-D-ribosyl)acetamidine → ADP + 5-amino-1-(5-phospho-D-ribosyl)imidazole + 2 H+ + phosphate in the cytoplasm. phosphoribosylaminoimidazole synthase (EC 6.3.3.1), encoded by 1334627.3.1920_11.peg. MetaNetX MNXR103157.

Subsystem: Purine synthesis